Model Exported from COBRA Toolbox (computer-aided-biotech/iMN22HE): Riboflavin/Vitamins Cofactor Biosynthesis
Organism: an organism or community that the file does not name
10 reactions and 6 genes.

- H2O + 2-amino-5-formylamino-6-ribosylamino-4(3H)-pyrimidinone 5'-monophosphate (FAPy) → H+ + Formate + 2,5-Diamino-6-hydroxy-4-(5'-phosphoribosylamino)-pyrimidine in the cytosol. 2-amino-5-formylamino-6-ribosylamino-4-(3H)-pyrimidinone 5'-monophosphate hydrolase, no gene assigned.
- NADH + H+ + 2,5-Diamino-6-hydroxy-4-(5'-phosphoribosylamino)-pyrimidine → NAD+ + 2,5-diamino-6-ribitylamino-4(3H)-pyrimidinone 5'-phosphate in the cytosol. 2 5 diamino 6 ribosylamino 4 3H pyrimidinone 5 phosphate reductase, no gene assigned. MetaNetX MNXR97785.
- H2O + H+ + 2,5-diamino-6-ribitylamino-4(3H)-pyrimidinone 5'-phosphate ⇌ Ammonium + 5-Amino-6-(5'-phosphoribitylamino)uracil in the cytosol. 2 5 diamino 6 ribitylamino 4 3H pyrimidinone 5 phosphate deaminase, no gene assigned. MetaNetX MNXR97788.
- H2O + 5-Amino-6-(5'-phosphoribitylamino)uracil ⇌ Phosphate + 4-(1-D-Ribitylamino)-5-aminouracil in the cytosol. pyrimidine phosphatase (EC 3.1.3.-, 3.1.3.104), no gene assigned. Rhea 25197, 25198; KEGG R07280; MetaNetX MNXR96145.
- 4-(1-D-Ribitylamino)-5-aminouracil + 3,4-dihydroxy-2-butanone 4-phosphate → 2 H2O + Phosphate + 6,7-Dimethyl-8-(1-D-ribityl)lumazine in the cytosol. riboflavin synthase (EC 2.5.1.78, 2.5.1.9), encoded by ANME2D_RS05685. MetaNetX MNXR192628.
- 2 6,7-Dimethyl-8-(1-D-ribityl)lumazine → 4-(1-D-Ribitylamino)-5-aminouracil + Riboflavin in the cytosol. riboflavin synthase (EC 2.5.1.9), encoded by ANME2D_RS01535. MetaNetX MNXR192029.
- CTP + Riboflavin ⇌ H+ + CDP + FMN in the cytosol. CTP-dependent riboflavin kinase, encoded by ANME2D_RS10575.
- H+ + ATP + FMN ⇌ Diphosphate + FAD in the cytosol. Flavin adenine dinucleotide synthase (EC 2.7.7.2), encoded by ANME2D_RS07640 or ANME2D_RS07870. KEGG R00161; MetaNetX MNXR192638.
- H+ + NADPH + 2,5-Diamino-6-hydroxy-4-(5'-phosphoribosylamino)-pyrimidine → NADP+ + 2,5-diamino-6-ribitylamino-4(3H)-pyrimidinone 5'-phosphate in the cytosol. 2 5 diamino 6 ribosylamino 4 3H pyrimidinone 5 phosphate reductase nadph, no gene assigned. MetaNetX MNXR97786.
- D-Ribulose 5-phosphate → H+ + Formate + 3,4-dihydroxy-2-butanone 4-phosphate in the cytosol. 3 4 Dihydroxy 2 butanone 4 phosphate synthase (EC 4.1.99.12), encoded by ANME2D_RS10570. KEGG R07281; MetaNetX MNXR190886.

Genes: ANME2D_RS10570, ANME2D_RS05685, ANME2D_RS01535, ANME2D_RS10575, ANME2D_RS07640, ANME2D_RS07870